Organism: Homo sapiens
Category: Metabolic

Summary:
A triglyceride (TG, triacylglycerol, TAG, or triacylglyceride) is an ester derived from glycerol and three fatty acids. Triglycerides are the main constituents of body fat in humans and other animals, as well as vegetable fat. They are also present in the blood to enable the bidirectional transference of adipose fat and blood glucose from the liver, and are a major component of human skin oils. (Wikipedia) De novo biosynthesis of triglycerides is also known as the phosphatidic acid pathway, and it is mainly associated with the liver and adipose tissue. All membrane-localized enzymes are coloured dark green in the image. First, dihydroxyacetone phosphate (or glycerone phosphate) from glycolysis is used by the cytosolic enzyme glycerol-3-phosphate dehydrogenase [NAD(+)] to synthesize sn-glycerol 3-phosphate. Second, the mitochondrial outer membrane enzyme glycerol-3-phosphate acyltransferase esterifies an acyl-group to the sn-1 position of sn-glycerol 3-phosphate to form 1-acyl-sn-glycerol 3-phosphate (lysophosphatidic acid or LPA). The next three steps are localized to the endoplasmic reticulum membrane. The enzyme 1-acyl-sn-glycerol-3-phosphate acyltransferase converts LPA into phosphatidic acid (1,2-diacyl-sn-glycerol 3-phosphate) by esterifying an acyl-group to the sn-2 position of the glycerol backbone. Next, magnesium-dependent phosphatidate phosphatase catalyzes the conversion of phosphatidic acid into diacylglycerol. Last, the enzyme diacylglycerol O-acyltransferase synthesizes triacylglycerol from diacylglycerol and a fatty acyl-CoA.

Reactions:
1. NADH + Dihydroxyacetone phosphate + Hydrogen Ion => NAD + Glycerol 3-phosphate; catalyst: Glycerol-3-phosphate dehydrogenase [NAD(+)], cytoplasmic (GPD1)
2. Isoheneicosanoyl-CoA + Glycerol 3-phosphate => Coenzyme A + LPA(i-21:0/0:0); catalyst: Glycerol-3-phosphate acyltransferase 1, mitochondrial (GPAM)
3. Isotetracosanoyl-CoA + LPA(i-21:0/0:0) => Coenzyme A + PA(i-21:0/i-24:0); catalyst: 1-acyl-sn-glycerol-3-phosphate acyltransferase alpha (AGPAT1)
4. Water + PA(i-21:0/i-24:0) => DG(i-21:0/i-24:0/0:0) + Phosphate; catalyst: Phosphatidate phosphatase LPIN1 (LPIN1)
5. Anteisopentadecanoyl-CoA + DG(i-21:0/i-24:0/0:0) => Coenzyme A + TG(i-21:0/i-24:0/a-15:0); catalyst: Diacylglycerol O-acyltransferase 1 (DGAT1)

Linked pathways:
Glycolysis via Dihydroxyacetone phosphate

Proteins:
Glycerol-3-phosphate acyltransferase 1, mitochondrial (GPAM, Q9HCL2); Glycerol-3-phosphate dehydrogenase [NAD(+)], cytoplasmic (GPD1, P21695); 1-acyl-sn-glycerol-3-phosphate acyltransferase alpha (AGPAT1, Q99943); Diacylglycerol O-acyltransferase 1 (DGAT1, O75907); Phosphatidate phosphatase LPIN1 (LPIN1, Q14693)

Metabolites:
Anteisopentadecanoyl-CoA; Coenzyme A; DG(i-21:0/i-24:0/0:0); Dihydroxyacetone phosphate; Glycerol 3-phosphate; Hydrogen Ion; Isoheneicosanoyl-CoA; Isotetracosanoyl-CoA; LPA(i-21:0/0:0); NAD; NADH; PA(i-21:0/i-24:0); Phosphate; TG(i-21:0/i-24:0/a-15:0); Water

References:
PMID 18238778, PMID 21873652, PMID 16214399, PMID 8944226, PMID 24549054, PMID 7772607, PMID 14702039, PMID 17974005

Pathway: De Novo Triacylglycerol Biosynthesis TG(i-21:0/i-24:0/a-15:0) (SMP0041564, PW042468)